One subsystem of Lactobacillus paracasei strain B2 (Tjmoutinho/Lactobacillus), a genome-scale metabolic model of Lacticaseibacillus paracasei: 11 reactions and 7 genes.
The model file names no subsystems; reactions are grouped by the subsystem or pathway that their identifiers have in BiGG, VMH, KEGG or MetaCyc, so a group may be only a fragment of its pathway.

reaction | equation | compartment | EC | gene rule | PMID
5-methyltetrahydrofolate:NADP+ oxidoreductase | NADP + 5-Methyltetrahydrofolate <=> NADPH + H+ + 5-10-Methylenetetrahydrofolate | cytosol | 1.5.1.20 | 1597_._135_._peg_._923 | -
5,10-methylenetetrahydrofolate:NADP+ oxidoreductase | NADP + 5-10-Methylenetetrahydrofolate <=> NADPH + 5-10-Methenyltetrahydrofolate | cytosol | 1.5.1.5 | 1597_._135_._peg_._265 and 1597_._135_._peg_._265 | -
5,10-Methenyltetrahydrofolate 5-hydrolase(decyclizing) | H2O + 5-10-Methenyltetrahydrofolate <=> H+ + 10-Formyltetrahydrofolate | cytosol | 3.5.4.9 | 1597_._135_._peg_._3110 or (1597_._135_._peg_._265 and 1597_._135_._peg_._265) | -
Formate:tetrahydrofolate ligase (ADP-forming) | ATP + Formate + Tetrahydrofolate <=> ADP + Phosphate + 10-Formyltetrahydrofolate | cytosol | 6.3.4.3 | 1597_._135_._peg_._3110 | -
rxn03005 | 2 H+ + Tetrahydrofolate + N-Formyl-GAR <=> H2O + 5-10-Methenyltetrahydrofolate + GAR | cytosol | 2.1.2.2 | 1597_._135_._peg_._151 | -
S-Aminomethyldihydrolipoylprotein:(6S)-tetrahydrofolate aminomethyltransferase (ammonia-forming) | H2O + 5-10-Methenyltetrahydrofolate <=> H+ + 5-Formyltetrahydrofolate | cytosol | 2.1.2.10 | 1597_._135_._peg_._151 | -
5-Formyltetrahydrofolate:L-glutamate N-formiminotransferase | L-Glutamate + 5-Formyltetrahydrofolate <=> H+ + Tetrahydrofolate + N-Formyl-L-glutamate | cytosol | 2.1.2.5 | 1597_._135_._peg_._279 | -
5,6,7,8-Tetrahydrofolate:NADP+ oxidoreductase | NADP + Tetrahydrofolate <=> NADPH + H+ + Dihydrofolate | cytosol | 1.5.1.3 | 1597_._135_._peg_._2325 | -
Dihydrofolate:NADP+ oxidoreductase | NADP + Dihydrofolate <=> NADPH + H+ + Folate | cytosol | 1.5.1.3 | 1597_._135_._peg_._2325 | -
5-Formyltetrahydrofolate cyclo-ligase (ADP-forming) | ATP + 5-Formyltetrahydrofolate => ADP + Phosphate + 5-10-Methenyltetrahydrofolate | cytosol | 6.3.3.2 | 1597_._135_._peg_._724 | -
5-methyltetrahydrofolate:NAD+ oxidoreductase | NAD + 5-Methyltetrahydrofolate <=> NADH + H+ + 5-10-Methylenetetrahydrofolate | cytosol | 1.5.1.20 | 1597_._135_._peg_._923 | -

Genes: 1597_._135_._peg_._923, 1597_._135_._peg_._265, 1597_._135_._peg_._279, 1597_._135_._peg_._3110, 1597_._135_._peg_._724, 1597_._135_._peg_._151, 1597_._135_._peg_._2325

Subsystem: One carbon pool by folate